One subsystem of AGORA2 Campylobacter coli 67 8, a genome-scale metabolic model of Campylobacter coli 67 8, version 2.01: 7 reactions and 5 genes.

1. ATP:2-deoxy-5-hydroxymethylcytidine-5-diphosphate phosphotransferase
   2-Deoxy-5-hydroxymethylcytidine-5-diphosphate + ATP <=> 2-Deoxy-5-hydroxymethylcytidine-5-triphosphate + ADP  (cytosol)
   Genes: ndk [WP_002778209.1]

2. Dihydropyrimidinase (5, 6-Dihydrouracil), EC 3.5.2.2
   5,6-dihydrouracil + H2O => N-carbamoyl-beta-alaninate + H+  (cytosol)
   Genes: CCO7_RS06005
   Rhea 16124; KEGG R02269; MetaNetX MNXR97432

3. DUTP Diphosphatase, EC 3.6.1.-, 3.6.1.23, 3.6.1.9
   dUTP + H2O => dUMP + H+ + Diphosphate  (cytosol)
   Genes: CCO7_RS03240
   Rhea 10251; KEGG R02100; MetaNetX MNXR97822

4. 5-Nucleotidase (dUMP), EC 3.1.3.5, 3.1.3.89
   dUMP + H2O => Deoxyuridine + phosphate  (cytosol)
   Genes: CCO7_RS06035
   Rhea 29358; KEGG R02102; MetaNetX MNXR102028

5. 5, 6-Dihydrouracil:NAD+ Oxidoreductase, EC 1.3.1.1
   5,6-dihydrouracil + NAD+ => H+ + NADH + uracil  (cytosol)
   Genes: FOC43_RS06820 [WP_002778665.1]
   MetaNetX MNXR5810

6. 5, 6-Dihydrothymine:NAD+ Oxidoreductase, EC 1.3.1.1
   H+ + NADH + Thymine => 5,6-dihydrothymine + NAD+  (cytosol)
   Genes: FOC43_RS06820 [WP_002778665.1]
   KEGG R01414; MetaNetX MNXR105323

7. Dihydropyrimidinase (Dihydrothymine), EC 3.5.2.2
   5,6-dihydrothymine + H2O => 3-Ureidoisobutyrate + H+  (cytosol)
   Genes: CCO7_RS06005
   MetaNetX MNXR97433

Genes: ndk, CCO7_RS06005, CCO7_RS03240, CCO7_RS06035, FOC43_RS06820

Subsystem: Pyrimidine catabolism